Path2Models BMID000000140694: Caprolactam degradation
Organism: Gemmatimonas aurantiaca (strain T-27 / DSM 14586 / JCM 11422 / NBRC 100505)
2 reactions and 6 genes.
The model assigns no subsystems; reactions are grouped by the KEGG pathway of their KEGG reaction, so a group may be only a fragment of its pathway. Arrows are two-way because the pipeline did not curate directions.

reaction | equation | compartment | EC | gene rule | PMID
(S)-3-hydroxyacyl-CoA:NAD+ oxidoreductase | H(+) + NADH(2-) + 3-oxoadipyl-CoA(5-) ⇌ 3-hydroxyadipyl-CoA + NAD(+) | intracellular | 1.1.1.157, 1.1.1.35 | GAU_1058 or GAU_1291 or GAU_2856 or MetaCyc_GI3W_2808_MONOMER or MetaCyc_GI3W_2909_MONOMER or MetaCyc_GI3W_3328_MONOMER | -
(3S)-3-hydroxyacyl-CoA hydro-lyase | H2O + 2,3-didehydroadipoyl-CoA ⇌ 3-hydroxyadipyl-CoA | intracellular | 4.2.1.17 | GAU_2856 | -

Genes: GAU_1058, GAU_1291, GAU_2856, MetaCyc_GI3W_2808_MONOMER, MetaCyc_GI3W_2909_MONOMER, MetaCyc_GI3W_3328_MONOMER